SRR9219833.asm1 (Gibbons-Lab/2021_microbiome_course_data): Fatty acid activation
Organism: an organism or community that the file does not name
7 reactions and 6 genes.
The model file names no subsystems; reactions are grouped by the subsystem or pathway that their identifiers have in BiGG, VMH, KEGG or MetaCyc, so a group may be only a fragment of its pathway.

1. Fatty acid  CoA ligase  hexadecanoate (FACOAL160), EC 6.2.1.3
   ATP + CoA + Hexadecanoate (n-C16:0) => AMP + Palmitoyl-CoA (n-C16:0CoA) + Diphosphate  (cytosol)
   Genes: k141_13_31 or k141_16_291 or k141_16_353 or k141_16_474 or k141_43_98
   Rhea 30751, 30752; KEGG R01280; MetaNetX MNXR99153

2. Fatty acid  CoA ligase  hexadecenoate (FACOAL161)
   ATP + CoA + Hexadecenoate (n-C16:1) => AMP + Hexadecenoyl-CoA (n-C16:1CoA) + Diphosphate  (cytosol)
   Genes: k141_13_31 or k141_16_291 or k141_16_353 or k141_16_474 or k141_43_98
   MetaNetX MNXR99156

3. Fatty acid  CoA ligase  octadecanoate (FACOAL180), EC 6.2.1.3
   ATP + CoA + Octadecanoate (n-C18:0) => AMP + Diphosphate + Stearoyl-CoA (n-C18:0CoA)  (cytosol)
   Genes: k141_13_31 or k141_16_291 or k141_16_353 or k141_16_474 or k141_43_98
   Rhea 33615, 33616; MetaNetX MNXR99164

4. Fatty acid  CoA ligase  octadecenoate (FACOAL181)
   ATP + CoA + Octadecenoate (n-C18:1) => AMP + Octadecenoyl-CoA (n-C18:1CoA) + Diphosphate  (cytosol)
   Genes: k141_13_31 or k141_16_291 or k141_16_353 or k141_16_474 or k141_39_457 or k141_43_98
   MetaNetX MNXR99168

5. Fatty-acid--CoA ligase (FACOAL1812)
   ATP + CoA + Vaccenic acid => AMP + Diphosphate + Vaccenyl coenzyme A  (cytosol)
   Genes: k141_16_353 or k141_43_98
   MetaNetX MNXR99170

6. Linoleic acid:CoA ligase (AMP-forming) (FACOAL1821), EC 6.2.1.3
   ATP + CoA + Linoleic acid (all cis C18:2) n-6 => AMP + Linoleic coenzyme A + Diphosphate  (cytosol)
   Genes: k141_13_31 or k141_16_291 or k141_16_353 or k141_16_474 or k141_43_98
   Rhea 33651, 33652; MetaNetX MNXR99175

7. Fatty-acid--CoA ligase (octanoate) (FACOAL80), EC 6.2.1.3
   ATP + CoA + Octanoate (n-C8:0) => AMP + Octanoyl-CoA (n-C8:0CoA) + Diphosphate  (cytosol)
   Genes: k141_13_31 or k141_16_291 or k141_16_353 or k141_16_474 or k141_43_98
   Rhea 33631, 33632; MetaNetX MNXR99205